TBhypo3463 (celawson87/reverseEcology): Glycerolipid metabolism
Organism: an organism or community that the file does not name
4 reactions and 7 genes.
The model file names no subsystems; reactions are grouped by the subsystem or pathway that their identifiers have in BiGG, VMH, KEGG or MetaCyc, so a group may be only a fragment of its pathway.

1. ATP:glycerone phosphotransferase, EC 2.7.1.29
   ATP + Glycerone <-> ADP + Glycerone-phosphate  (cytosol)
   Genes: TBhypo3463_CDS_2034

2. Glycerol:NAD+ oxidoreductase, EC 1.1.1.-, 1.1.1.1, 1.1.1.21
   NAD + Glycerol <-> NADH + H+ + D-Glyceraldehyde  (cytosol)
   Genes: TBhypo3463_CDS_1599 or TBhypo3463_CDS_1598

3. D-Glyceraldehyde:NAD+ oxidoreductase, EC 1.2.1.3
   H2O + NAD + D-Glyceraldehyde -> NADH + 2 H+ + Glycerate  (cytosol)
   Genes: TBhypo3463_CDS_1890 or TBhypo3463_CDS_1918 or TBhypo3463_CDS_1889

4. ATP:glycerol 3-phosphotransferase, EC 2.7.1.30
   ATP + Glycerol <-> ADP + Glycerol-3-phosphate  (cytosol)
   Genes: TBhypo3463_CDS_846